Pathway: Inositol phosphate metabolism - Escherichia coli 55989 (EAEC)
KEGG pathway eck00562
Organism: Escherichia coli 55989 (EAEC) (Prokaryotes > Bacteria > Enterobacteria > Escherichia)
Genes are placed on KEGG's reference pathway by orthology. The organism may not use every step.
Class: Metabolism > Carbohydrate metabolism

## Reactions
- 1D-myo-Inositol 3-phosphate => myo-Inositol. 1D-myo-Inositol 3-phosphate + H2O <=> myo-Inositol + Orthophosphate (R01187, EC 3.1.3.25). Catalysed by myo-inositol-1(or 4)-monophosphatase: suhB (EC55989_2818).
- Inositol 1-phosphate => myo-Inositol. Inositol 1-phosphate + H2O <=> myo-Inositol + Orthophosphate (R01185, EC 3.1.3.25). Catalysed by myo-inositol-1(or 4)-monophosphatase: suhB.
- Glycerone phosphate => D-Glyceraldehyde 3-phosphate. D-Glyceraldehyde 3-phosphate <=> Glycerone phosphate (R01015, EC 5.3.1.1). Catalysed by triosephosphate isomerase (TIM): tpiA (EC55989_4397).
- myo-Inositol 4-phosphate => myo-Inositol. myo-Inositol 4-phosphate + H2O <=> myo-Inositol + Orthophosphate (R01186, EC 3.1.3.25). Catalysed by myo-inositol-1(or 4)-monophosphatase: suhB.
- Phytic acid => Inositol 1,2,3,5,6-pentakisphosphate. Phytic acid + H2O <=> Inositol 1,2,3,5,6-pentakisphosphate + Orthophosphate (R03372, EC 3.1.3.26). Catalysed by 4-phytase / acid phosphatase: appA (EC55989_1088).
